One subsystem of 1124 (emmaatlls/git_repository_emma), a genome-scale metabolic model of an organism or community that the file does not name: 188 reactions and 58 genes (part 2 of 2).
The model file names no subsystems; reactions are grouped by the subsystem or pathway that their identifiers have in BiGG, VMH, KEGG or MetaCyc, so a group may be only a fragment of its pathway.

reaction | equation | compartment | EC | gene rule | PMID
Orotate transport via proton symport (2 H) (periplasm) | 2 H+ [periplasm] + Orotate [periplasm] => 2 H+ [cytosol] + Orotate [cytosol] | several | - | NDLJNA_01765 or NDLJNA_03870 | -
Phosphatidate transport via ABC system (n-C12:0, periplasm) | ATP [cytosol] + H2O [cytosol] + 1,2-didodecanoyl-sn-glycerol 3-phosphate [cytosol] => ADP [cytosol] + H+ [cytosol] + 1,2-didodecanoyl-sn-glycerol 3-phosphate [periplasm] + Phosphate [cytosol] | several | - | NDLJNA_03164 or NDLJNA_03673 or NDLJNA_04501 | -
Phosphatidate transport via ABC system (n-C14:0, periplasm) | ATP [cytosol] + H2O [cytosol] + 1,2-ditetradecanoyl-sn-glycerol 3-phosphate [cytosol] => ADP [cytosol] + H+ [cytosol] + 1,2-ditetradecanoyl-sn-glycerol 3-phosphate [periplasm] + Phosphate [cytosol] | several | - | NDLJNA_03164 or NDLJNA_03673 | -
Phosphatidate transport via ABC system (n-C14:1, periplasm) | ATP [cytosol] + H2O [cytosol] + 1,2-ditetradec-7-enoyl-sn-glycerol 3-phosphate [cytosol] => ADP [cytosol] + H+ [cytosol] + 1,2-ditetradec-7-enoyl-sn-glycerol 3-phosphate [periplasm] + Phosphate [cytosol] | several | - | NDLJNA_03164 or NDLJNA_03673 | -
Phosphatidate transport via ABC system (n-C16:0, periplasm) | ATP [cytosol] + H2O [cytosol] + 1,2-dihexadecanoyl-sn-glycerol 3-phosphate [cytosol] => ADP [cytosol] + H+ [cytosol] + 1,2-dihexadecanoyl-sn-glycerol 3-phosphate [periplasm] + Phosphate [cytosol] | several | - | NDLJNA_03164 or NDLJNA_03673 or NDLJNA_04501 | -
Phosphatidate transport via ABC system (n-C16:1, periplasm) | ATP [cytosol] + H2O [cytosol] + 1,2-dihexadec-9-enoyl-sn-glycerol 3-phosphate [cytosol] => ADP [cytosol] + H+ [cytosol] + 1,2-dihexadec-9-enoyl-sn-glycerol 3-phosphate [periplasm] + Phosphate [cytosol] | several | - | NDLJNA_03164 or NDLJNA_03673 or NDLJNA_04501 | -
Phosphatidate transport via ABC system (n-C18:0, periplasm) | ATP [cytosol] + H2O [cytosol] + 1,2-dioctadecanoyl-sn-glycerol 3-phosphate [cytosol] => ADP [cytosol] + H+ [cytosol] + 1,2-dioctadecanoyl-sn-glycerol 3-phosphate [periplasm] + Phosphate [cytosol] | several | - | NDLJNA_03164 or NDLJNA_03673 or NDLJNA_04501 | -
Phosphatidate transport via ABC system (n-C18:1, periplasm) | ATP [cytosol] + H2O [cytosol] + 1,2-dioctadec-11-enoyl-sn-glycerol 3-phosphate [cytosol] => ADP [cytosol] + H+ [cytosol] + 1,2-dioctadec-11-enoyl-sn-glycerol 3-phosphate [periplasm] + Phosphate [cytosol] | several | - | NDLJNA_03164 or NDLJNA_03673 or NDLJNA_04501 | -
Phosphatidylethanolamine transport via ABC system (n-C12:0, periplasm) | ATP [cytosol] + H2O [cytosol] + Phosphatidylethanolamine (didodecanoyl, n-C12:0) [cytosol] => ADP [cytosol] + H+ [cytosol] + Phosphatidylethanolamine (didodecanoyl, n-C12:0) [periplasm] + Phosphate [cytosol] | several | - | NDLJNA_03164 or NDLJNA_03673 or NDLJNA_04501 | -
Phosphatidylethanolamine transport via ABC system (n-C14:0, periplasm) | ATP [cytosol] + H2O [cytosol] + Phosphatidylethanolamine (ditetradecanoyl, n-C14:0) [cytosol] => ADP [cytosol] + H+ [cytosol] + Phosphatidylethanolamine (ditetradecanoyl, n-C14:0) [periplasm] + Phosphate [cytosol] | several | - | NDLJNA_03164 or NDLJNA_03673 or NDLJNA_04501 | -
Phosphatidylethanolamine transport via ABC system (n-C14:1, periplasm) | ATP [cytosol] + H2O [cytosol] + Phosphatidylethanolamine (ditetradec-7-enoyl, n-C14:1) [cytosol] => ADP [cytosol] + H+ [cytosol] + Phosphatidylethanolamine (ditetradec-7-enoyl, n-C14:1) [periplasm] + Phosphate [cytosol] | several | - | NDLJNA_03164 or NDLJNA_03673 or NDLJNA_04501 | -
Phosphatidylethanolamine transport via ABC system (n-C16:0, periplasm) | ATP [cytosol] + H2O [cytosol] + Phosphatidylethanolamine (dihexadecanoyl, n-C16:0) [cytosol] => ADP [cytosol] + H+ [cytosol] + Phosphatidylethanolamine (dihexadecanoyl, n-C16:0) [periplasm] + Phosphate [cytosol] | several | - | NDLJNA_03164 or NDLJNA_03673 or NDLJNA_04501 | -
Phosphatidylethanolamine transport via ABC system (n-C16:1, periplasm) | ATP [cytosol] + H2O [cytosol] + Phosphatidylethanolamine (dihexadec-9enoyl, n-C16:1) [cytosol] => ADP [cytosol] + H+ [cytosol] + Phosphatidylethanolamine (dihexadec-9enoyl, n-C16:1) [periplasm] + Phosphate [cytosol] | several | - | NDLJNA_03164 or NDLJNA_03673 or NDLJNA_04501 | -
Phosphatidylethanolamine transport via ABC system (n-C18:0, periplasm) | ATP [cytosol] + H2O [cytosol] + Phosphatidylethanolamine (dioctadecanoyl, n-C18:0) [cytosol] => ADP [cytosol] + H+ [cytosol] + Phosphatidylethanolamine (dioctadecanoyl, n-C18:0) [periplasm] + Phosphate [cytosol] | several | - | NDLJNA_03164 or NDLJNA_03673 or NDLJNA_04501 | -
Phosphatidylethanolamine transport via ABC system (n-C18:1, periplasm) | ATP [cytosol] + H2O [cytosol] + Phosphatidylethanolamine (dioctadec-11-enoyl, n-C18:1) [cytosol] => ADP [cytosol] + H+ [cytosol] + Phosphatidylethanolamine (dioctadec-11-enoyl, n-C18:1) [periplasm] + Phosphate [cytosol] | several | - | NDLJNA_03164 or NDLJNA_03673 or NDLJNA_04501 | -
Phosphatidylglycerol transport via ABC system (n-C12:0, periplasm) | ATP [cytosol] + H2O [cytosol] + Phosphatidylglycerol (didodecanoyl, n-C12:0) [cytosol] => ADP [cytosol] + H+ [cytosol] + Phosphatidylglycerol (didodecanoyl, n-C12:0) [periplasm] + Phosphate [cytosol] | several | - | NDLJNA_03164 or NDLJNA_03673 or NDLJNA_04501 | -
Phosphatidylglycerol transport via ABC system (n-C14:0, periplasm) | ATP [cytosol] + H2O [cytosol] + Phosphatidylglycerol (ditetradecanoyl, n-C14:0) [cytosol] => ADP [cytosol] + H+ [cytosol] + Phosphatidylglycerol (ditetradecanoyl, n-C14:0) [periplasm] + Phosphate [cytosol] | several | - | NDLJNA_03164 or NDLJNA_03673 or NDLJNA_04501 | -
Phosphatidylglycerol transport via ABC system (n-C14:1, periplasm) | ATP [cytosol] + H2O [cytosol] + Phosphatidylglycerol (ditetradec-7-enoyl, n-C14:1) [cytosol] => ADP [cytosol] + H+ [cytosol] + Phosphatidylglycerol (ditetradec-7-enoyl, n-C14:1) [periplasm] + Phosphate [cytosol] | several | - | NDLJNA_03164 or NDLJNA_03673 or NDLJNA_04501 | -
Phosphatidylglycerol transport via ABC system (n-C16:0, periplasm) | ATP [cytosol] + H2O [cytosol] + Phosphatidylglycerol (dihexadecanoyl, n-C16:0) [cytosol] => ADP [cytosol] + H+ [cytosol] + Phosphatidylglycerol (dihexadecanoyl, n-C16:0) [periplasm] + Phosphate [cytosol] | several | - | NDLJNA_03164 or NDLJNA_03673 or NDLJNA_04501 | -
Phosphatidylglycerol transport via ABC system (n-C16:1, periplasm) | ATP [cytosol] + H2O [cytosol] + Phosphatidylglycerol (dihexadec-9-enoyl, n-C16:1) [cytosol] => ADP [cytosol] + H+ [cytosol] + Phosphatidylglycerol (dihexadec-9-enoyl, n-C16:1) [periplasm] + Phosphate [cytosol] | several | - | NDLJNA_03164 or NDLJNA_03673 or NDLJNA_04501 | -
Phosphatidylglycerol transport via ABC system (n-C18:0, periplasm) | ATP [cytosol] + H2O [cytosol] + Phosphatidylglycerol (dioctadecanoyl, n-C18:0) [cytosol] => ADP [cytosol] + H+ [cytosol] + Phosphatidylglycerol (dioctadecanoyl, n-C18:0) [periplasm] + Phosphate [cytosol] | several | - | NDLJNA_03164 or NDLJNA_03673 or NDLJNA_04501 | -
Phosphatidylglycerol transport via ABC system (n-C18:1, periplasm) | ATP [cytosol] + H2O [cytosol] + Phosphatidylglycerol (dioctadec-11-enoyl, n-C18:1) [cytosol] => ADP [cytosol] + H+ [cytosol] + Phosphatidylglycerol (dioctadec-11-enoyl, n-C18:1) [periplasm] + Phosphate [cytosol] | several | - | NDLJNA_03164 or NDLJNA_03673 or NDLJNA_04501 | -
Phosphatidylglycerophosphate transport via ABC system (n-C12:0, periplasm) | ATP [cytosol] + H2O [cytosol] + Phosphatidylglycerophosphate (didodecanoyl, n-C12:0) [cytosol] => ADP [cytosol] + H+ [cytosol] + Phosphatidylglycerophosphate (didodecanoyl, n-C12:0) [periplasm] + Phosphate [cytosol] | several | - | NDLJNA_03164 or NDLJNA_03673 or NDLJNA_04501 | -
Phosphatidylglycerophosphate transport via ABC system (n-C14:0, periplasm) | ATP [cytosol] + H2O [cytosol] + Phosphatidylglycerophosphate (ditetradecanoyl, n-C14:0) [cytosol] => ADP [cytosol] + H+ [cytosol] + Phosphatidylglycerophosphate (ditetradecanoyl, n-C14:0) [periplasm] + Phosphate [cytosol] | several | - | NDLJNA_03164 or NDLJNA_03673 or NDLJNA_04501 | -
Phosphatidylglycerophosphate transport via ABC system (n-C14:1, periplasm) | ATP [cytosol] + H2O [cytosol] + Phosphatidylglycerophosphate (ditetradec-7-enoyl, n-C14:1) [cytosol] => ADP [cytosol] + H+ [cytosol] + Phosphatidylglycerophosphate (ditetradec-7-enoyl, n-C14:1) [periplasm] + Phosphate [cytosol] | several | - | NDLJNA_03164 or NDLJNA_03673 or NDLJNA_04501 | -
Phosphatidylglycerophosphate transport via ABC system (n-C16:0, periplasm) | ATP [cytosol] + H2O [cytosol] + Phosphatidylglycerophosphate (dihexadecanoyl, n-C16:0) [cytosol] => ADP [cytosol] + H+ [cytosol] + Phosphatidylglycerophosphate (dihexadecanoyl, n-C16:0) [periplasm] + Phosphate [cytosol] | several | - | NDLJNA_03164 or NDLJNA_03673 or NDLJNA_04501 | -
Phosphatidylglycerophosphate transport via ABC system (n-C16:1, periplasm) | ATP [cytosol] + H2O [cytosol] + Phosphatidylglycerophosphate (dihexadec-9-enoyl, n-C16:1) [cytosol] => ADP [cytosol] + H+ [cytosol] + Phosphatidylglycerophosphate (dihexadec-9-enoyl, n-C16:1) [periplasm] + Phosphate [cytosol] | several | - | NDLJNA_03164 or NDLJNA_03673 or NDLJNA_04501 | -
Phosphatidylglycerophosphate transport via ABC system (n-C18:0, periplasm) | ATP [cytosol] + H2O [cytosol] + Phosphatidylglycerophosphate (dioctadecanoyl, n-C18:0) [cytosol] => ADP [cytosol] + H+ [cytosol] + Phosphatidylglycerophosphate (dioctadecanoyl, n-C18:0) [periplasm] + Phosphate [cytosol] | several | - | NDLJNA_03164 or NDLJNA_03673 or NDLJNA_04501 | -
Phosphatidylglycerophosphate transport via ABC system (n-C18:1, periplasm) | ATP [cytosol] + H2O [cytosol] + Phosphatidylglycerophosphate (dioctadec-11-enoyl, n-C18:1) [cytosol] => ADP [cytosol] + H+ [cytosol] + Phosphatidylglycerophosphate (dioctadec-11-enoyl, n-C18:1) [periplasm] + Phosphate [cytosol] | several | - | NDLJNA_03164 or NDLJNA_03673 or NDLJNA_04501 | -
Protoheme transport via ABC system  periplasm to cytosol | ATP [cytosol] + H2O [cytosol] + Protoheme [periplasm] => ADP [cytosol] + H+ [cytosol] + Protoheme [cytosol] + Phosphate [cytosol] | several | - | NDLJNA_03193 | -
Inorganic diphosphatase (one proton translocation) (periplasm) | H2O [cytosol] + Diphosphate [cytosol] => H+ [periplasm] + 2 Phosphate [cytosol] | several | 3.6.1.1 | NDLJNA_01797 | -
Na+/Propionate symporter (periplasm) | Sodium [periplasm] + Propionate (n-C3:0) [periplasm] => Sodium [cytosol] + Propionate (n-C3:0) [cytosol] | several | - | - | -
L-Prolinylglycine (Pro-Gly) transport via ABC system (periplasm) | ATP [cytosol] + H2O [cytosol] + L-Prolinylglycine [periplasm] => ADP [cytosol] + H+ [cytosol] + Phosphate [cytosol] + L-Prolinylglycine [cytosol] | several | - | - | -
L-proline transport via ABC system (periplasm) | ATP [cytosol] + H2O [cytosol] + L-Proline [periplasm] => ADP [cytosol] + H+ [cytosol] + Phosphate [cytosol] + L-Proline [cytosol] | several | - | NDLJNA_00503 or NDLJNA_04108 | -
L-proline reversible transport via proton symport (periplasm) | H+ [periplasm] + L-Proline [periplasm] => H+ [cytosol] + L-Proline [cytosol] | several | - | NDLJNA_01876 | -
Putrescine transport via ABC system (periplasm) | ATP [cytosol] + H2O [cytosol] + Putrescine [periplasm] => ADP [cytosol] + H+ [cytosol] + Phosphate [cytosol] + Putrescine [cytosol] | several | 3.6.3.31 | NDLJNA_04324 | -
Pyruvate transport via sodium symport | Sodium [periplasm] + Pyruvate [periplasm] => Sodium [cytosol] + Pyruvate [cytosol] | several | - | - | -
P methyltoluene passive diffusion | P-methyltoluene [periplasm] => P-methyltoluene [cytosol] | several | - | - | -
Quinate transport (periplasm) | Quinate [periplasm] <=> Quinate [cytosol] | several | - | - | -
Quinateproton symport transport | H+ [periplasm] + Quinate [periplasm] => H+ [cytosol] + Quinate [cytosol] | several | - | NDLJNA_01876 | -
R 3 Hydroxy acid transport diffusion C140   periplasm | 3 Hydroxytetradecanoic acid [periplasm] <=> 3 Hydroxytetradecanoic acid [cytosol] | several | - | - | -
D-ribose transport via ABC system (periplasm) | ATP [cytosol] + H2O [cytosol] + D-Ribose [periplasm] => ADP [cytosol] + H+ [cytosol] + Phosphate [cytosol] + D-Ribose [cytosol] | several | 3.6.3.17 | NDLJNA_02047 or NDLJNA_03992 or NDLJNA_04324 | -
L-rhamnose transport via proton symport (periplasm) | H+ [periplasm] + L-Rhamnose [periplasm] => H+ [cytosol] + L-Rhamnose [cytosol] | several | - | NDLJNA_04213 | -
Salmochelin S4 transport via ABC system periplasm | ATP [cytosol] + H2O [cytosol] + Salmochelin-S4 [cytosol] => ADP [cytosol] + H+ [cytosol] + Phosphate [cytosol] + Salmochelin-S4 [periplasm] | several | - | NDLJNA_03553 | -
Salmochelin SX facilitated transport periplasm | Salmochelin-SX [periplasm] <=> Salmochelin-SX [cytosol] | several | - | - | -
L-serine export via facilitated transport | L-Serine [cytosol] => L-Serine [periplasm] | several | - | NDLJNA_01739 | -
Shikimate transport in via proton symport (periplasm) | H+ [periplasm] + Shikimate [periplasm] => H+ [cytosol] + Shikimate [cytosol] | several | - | NDLJNA_01876 | -
Sulfite transport via ABC system (periplasm) | ATP [cytosol] + H2O [cytosol] + Sulfite [periplasm] => ADP [cytosol] + H+ [cytosol] + Phosphate [cytosol] + Sulfite [cytosol] | several | - | NDLJNA_02844 | -
Spermidine transport out via proton antiport (periplasm) | H+ [periplasm] + Spermidine [cytosol] => H+ [cytosol] + Spermidine [periplasm] | several | - | NDLJNA_02644 | -
Succinate transport via diffusion in (periplasm) | Succinate [periplasm] <=> Succinate [cytosol] | several | - | - | -
Succinate transport via proton symport (2 H) (periplasm) | 2 H+ [periplasm] + Succinate [periplasm] => 2 H+ [cytosol] + Succinate [cytosol] | several | - | NDLJNA_01765 or NDLJNA_03870 | -
Thiocyanate transport via diffusion  periplasm to periplasm | Thiocyanate [periplasm] <=> Thiocyanate [cytosol] | several | - | none (spontaneous) | -
Thymidine transport in via proton symport (periplasm) | H+ [periplasm] + Thymidine [periplasm] => H+ [cytosol] + Thymidine [cytosol] | several | - | NDLJNA_04294 | -
Trinitrotoluene transport via diffusion  periplasm to cytosol  irreversible | 2 4 6 Trinitrotoluene [periplasm] => 2 4 6 Trinitrotoluene [cytosol] | several | - | - | -
Toluene transport in via proton symport | H+ [periplasm] + Toluene [periplasm] => H+ [cytosol] + Toluene [cytosol] | several | - | - | -
Tetracycline transport | H+ [periplasm] + Tetracycline [periplasm] => H+ [cytosol] + Tetracycline [cytosol] | several | - | - | -
Uridine transport in via proton symport (periplasm) | H+ [periplasm] + Uridine [periplasm] => H+ [cytosol] + Uridine [cytosol] | several | - | NDLJNA_04294 | -
L-valine transport via ABC system (periplasm) | ATP [cytosol] + H2O [cytosol] + L-Valine [periplasm] => ADP [cytosol] + H+ [cytosol] + Phosphate [cytosol] + L-Valine [cytosol] | several | - | NDLJNA_03170 | -
Xanthosine transport via proton symport (periplasm) | H+ [periplasm] + Xanthosine [periplasm] => H+ [cytosol] + Xanthosine [cytosol] | several | - | NDLJNA_04294 | -
D-xylose transport in via proton symport (periplasm) | H+ [periplasm] + D-Xylose [periplasm] => H+ [cytosol] + D-Xylose [cytosol] | several | - | NDLJNA_03993 | -
Arsenate reversible transport via symport (periplasm) | Arsenate [periplasm] + H+ [periplasm] => Arsenate [cytosol] + H+ [cytosol] | several | - | NDLJNA_00592 | -
Arsenate transporter via sodium antiport (periplasm) | Arsenate [cytosol] + Sodium [periplasm] => Arsenate [periplasm] + Sodium [cytosol] | several | - | NDLJNA_04692 | -
Cadmium (Cd+2) transport out via proton antiport (periplasm) | Cadmium [cytosol] + H+ [periplasm] + Potassium [periplasm] => Cadmium [periplasm] + H+ [cytosol] + Potassium [cytosol] | several | - | (NDLJNA_01105 and NDLJNA_04148) or (NDLJNA_01106 and NDLJNA_04263) or (NDLJNA_01105 and NDLJNA_02256 and NDLJNA_04148) or (NDLJNA_01106 and NDLJNA_02256 and NDLJNA_04263) | -
Ammonium transport out via K+ antiport (periplasm) | Potassium [cytosol] + Ammonium [periplasm] => Potassium [periplasm] + Ammonium [cytosol] | several | - | NDLJNA_01052 | -
Cobalt transport out via proton antiporter (periplasm) | Co2+ [cytosol] + H+ [periplasm] + Potassium [periplasm] => Co2+ [periplasm] + H+ [cytosol] + Potassium [cytosol] | several | - | (NDLJNA_01105 and NDLJNA_04148) or (NDLJNA_01106 and NDLJNA_04263) or (NDLJNA_01105 and NDLJNA_02256 and NDLJNA_04148) or (NDLJNA_01106 and NDLJNA_02256 and NDLJNA_04263) | -
Iron(II) transport out via antiport (periplasm) | Fe2+ [cytosol] + H+ [periplasm] + Potassium [periplasm] => Fe2+ [periplasm] + H+ [cytosol] + Potassium [cytosol] | several | - | (NDLJNA_01105 and NDLJNA_04148) or (NDLJNA_01106 and NDLJNA_04263) or (NDLJNA_01105 and NDLJNA_02256 and NDLJNA_04148) or (NDLJNA_01106 and NDLJNA_02256 and NDLJNA_04263) | -
Iron (II) transport via ABC system (GTP) (periplasm) | Fe2+ [periplasm] + GTP [cytosol] + H2O [cytosol] => Fe2+ [cytosol] + GDP [cytosol] + H+ [cytosol] + Phosphate [cytosol] | several | - | NDLJNA_04419 | -
H+/K+ gastric/non-gastric P-ATPase and ABC ATPase (periplasm) | ATP [cytosol] + H2O [cytosol] + Potassium [periplasm] => ADP [cytosol] + H+ [periplasm] + Potassium [cytosol] + Phosphate [cytosol] | several | 3.6.3.10, 3.6.3.12 | NDLJNA_01247 | -
Nickel transport out via antiport (periplasm) | H+ [periplasm] + Potassium [periplasm] + Nickel [cytosol] => H+ [cytosol] + Potassium [cytosol] + Nickel [periplasm] | several | - | (NDLJNA_01105 and NDLJNA_04148) or (NDLJNA_01106 and NDLJNA_04263) or (NDLJNA_01105 and NDLJNA_02256 and NDLJNA_04148) or (NDLJNA_01106 and NDLJNA_02256 and NDLJNA_04263) | -
Zinc transport out via antiport (periplasm) | H+ [periplasm] + Potassium [periplasm] + Zinc [cytosol] => H+ [cytosol] + Potassium [cytosol] + Zinc [periplasm] | several | - | (NDLJNA_01105 and NDLJNA_04148) or (NDLJNA_01106 and NDLJNA_04263) or (NDLJNA_01105 and NDLJNA_02256 and NDLJNA_04148) or (NDLJNA_01106 and NDLJNA_02256 and NDLJNA_04263) | -
Choline transport via ABC system (periplasm) | ATP [cytosol] + Choline [periplasm] + H2O [cytosol] => ADP [cytosol] + Choline [cytosol] + H+ [cytosol] + Phosphate [cytosol] | several | - | NDLJNA_00503 | -
Choline transport via proton antiport (periplasm) | Choline [cytosol] + H+ [periplasm] => Choline [periplasm] + H+ [cytosol] | several | - | - | -
D-carnitine transport via ABC system (periplasm) | ATP [cytosol] + D-Carnitine [periplasm] + H2O [cytosol] => ADP [cytosol] + D-Carnitine [cytosol] + H+ [cytosol] + Phosphate [cytosol] | several | - | NDLJNA_04108 | -
L-carnitine/D-carnitine antiporter (periplasm) | D-Carnitine [cytosol] + L-Carnitine [periplasm] => D-Carnitine [periplasm] + L-Carnitine [cytosol] | several | - | - | -
D-carnitine outward transport (H+ antiport) | D-Carnitine [periplasm] + H+ [periplasm] => D-Carnitine [cytosol] + H+ [cytosol] | several | - | NDLJNA_01876 | -
D-arabinose transport via proton symport (periplasm) | D Arabinose [periplasm] + H+ [periplasm] => D Arabinose [cytosol] + H+ [cytosol] | several | - | - | -
D-arabinose transport via proton antiport (periplasm) | D Arabinose [cytosol] + H+ [periplasm] => D Arabinose [periplasm] + H+ [cytosol] | several | - | NDLJNA_03122 | -
Glycine betaine transport via ABC system (periplasm) | ATP [cytosol] + Glycine betaine [periplasm] + H2O [cytosol] => ADP [cytosol] + Glycine betaine [cytosol] + H+ [cytosol] + Phosphate [cytosol] | several | - | NDLJNA_00503 or NDLJNA_04108 | -
Glycine betaine transport via proton antiport (periplasm) | Glycine betaine [cytosol] + H+ [periplasm] => Glycine betaine [periplasm] + H+ [cytosol] | several | - | - | -
Glycine betaine transport via proton symport (periplasm) | Glycine betaine [periplasm] + H+ [periplasm] => Glycine betaine [cytosol] + H+ [cytosol] | several | - | NDLJNA_01876 | -
Melibiose transport in via symport (periplasm) | H+ [periplasm] + Melibiose [periplasm] => H+ [cytosol] + Melibiose [cytosol] | several | - | NDLJNA_01883 | -
Melibiose transport in via antiport (periplasm) | H+ [periplasm] + Melibiose [cytosol] => H+ [cytosol] + Melibiose [periplasm] | several | - | NDLJNA_03122 | -
L-threonine transport via ABC system (periplasm) | ATP [cytosol] + H2O [cytosol] + L-Threonine [periplasm] => ADP [cytosol] + H+ [cytosol] + Phosphate [cytosol] + L-Threonine [cytosol] | several | - | NDLJNA_03170 | -
L-threonine efflux transport via proton antiport (periplasm) | H+ [periplasm] + L-Threonine [cytosol] => H+ [cytosol] + L-Threonine [periplasm] | several | - | NDLJNA_04424 | -

Subsystem: Transport, Inner Membrane